Pathway: Nitrogen cycle - Clostridium cochlearium
KEGG pathway ccoh01310
Organism: Clostridium cochlearium (Prokaryotes > Bacteria > Clostridia > Clostridium)
Genes are placed on KEGG's reference pathway by orthology. The organism may not use every step.
Class: Pathway map

Reactions
* Nitrogen => Ammonia. 16 ATP + Nitrogen + 8 Reduced ferredoxin + 8 H+ + 16 H2O <=> 16 Orthophosphate + 16 ADP + 8 Oxidized ferredoxin + 2 Ammonia + Hydrogen (R05185, EC 1.18.6.1). Catalysed by nitrogenase iron protein NifH: nifH1 (SAMEA4530647_1220).
